GCA_000010425.1 (dienerlab/2026_strain_course): mycolyl-arabinogalactan-peptidoglycan complex biosynthesis
Organism: an organism or community that the file does not name
4 reactions and 2 genes.

1. UDPglucose 4-epimerase, EC 5.1.3.2
   UDP-glucose ⇌ UDP-galactose  (cytosol)
   Genes: AP009256_1_402
   MetaNetX MNXR105057

2. UDP-D-galactopyranose furanomutase, EC 5.4.99.9
   UDP-galactose ⇌ UDP-D-galacto-1,4-furanose  (cytosol)
   Genes: AP009256_1_168
   KEGG R00505; MetaNetX MNXR105058

3. UDP-N-acetyl-D-glucosamine 4-epimerase, EC 5.1.3.2
   UDP-N-acetylglucosamine ⇌ UDP-N-acetyl-D-galactosamine  (cytosol)
   Genes: AP009256_1_402
   KEGG R00418; MetaNetX MNXR105027

4. dTDPglucose 4-epimerase, EC 5.1.3.2
   dTDPglucose ⇌ dTDP-galactose  (cytosol)
   Genes: AP009256_1_402
   KEGG R02984; MetaNetX MNXR107867